1196176.3 (emmamglass/PATHGENN): Glycerolipid metabolism
Organism: Listeria monocytogenes serotype 1/2a str. 88-0478
8 reactions and 18 genes.
The model file names no subsystems; reactions are grouped by the subsystem or pathway that their identifiers have in BiGG, VMH, KEGG or MetaCyc, so a group may be only a fragment of its pathway.
The model names genes by KEGG entries, such as lmo:lmo0927. These are probably homologs, not this organism's own genes.

- Diglucosyl-diacylglycerol + Phosphatidylglycerol <-> Glycerophosphoglycoglycerolipid + 1,2-Diacyl-sn-glycerol in the cytosol. Phosphatidylglycerol:Membrane-Derived-Oligosaccharide-D-Glucose Glycerophosphotransferase (EC 2.7.8.20), encoded by lmo:lmo0927 or coh:EAV92_22245 or orn:DV701_17895.
- 1,2-Diacyl-sn-glycerol + ATP <-> 1,2-diacyl-sn-glycerol 3-phosphate + ADP + H+ in the cytosol. ATP:1,2-diacylglycerol 3-phosphotransferase (EC 2.7.1.107), encoded by bcy:Bcer98_0300 or lmo:lmo1753 or apr:Apre_0330 or bmur:ABE28_001040.
- UDP-glucose + 1,2-Diacyl-sn-glycerol <-> Glcbeta1->3acyl2Gro + UDP in the cytosol. UDPglucose:1,2-diacylglycerol 3-D-glucosyltransferase (EC 2.4.1.157, 2.4.1.336), encoded by gob:Gobs_4704.
- H2O + 1,2-Diacyl-sn-glycerol <-> Carboxylic acid + H+ + Glyceride in the cytosol. Diacylglycerol Acylhydrolase (EC 3.1.1.3, 3.1.1.79), encoded by rhs:A3Q41_00942.
- Glyceride + H2O <-> Carboxylic acid + Glycerol + H+ in the cytosol. Monoacylglycerol Acylhydrolase (EC 3.1.1.23, 3.1.1.79), encoded by nwa:Nwat_1245 or rhs:A3Q41_01757 or spik:EXU85_12640 or ttz:FHG85_12130 or thb:N186_08475.
- ATP + Glycerol <-> ADP + H+ + Glycerol-3-phosphate in the cytosol. ATP:glycerol 3-phosphotransferase (EC 2.7.1.30), encoded by lmo:lmo1538 or lmn:LM5578_1116.
- NAD + Glycerol <-> NADH + H+ + Glycerone in the cytosol. Glycerol:Nad+ 2-Oxidoreductase (EC 1.1.1.6), encoded by lmo:lmo0344 or tfr:BR63_18785.
- Triglyceride + H2O <-> 1,2-Diacyl-sn-glycerol + Fatty acid + H+ in the cytosol. Triacylglycerol acylhydrolase (EC 3.1.1.3), encoded by rhs:A3Q41_00942.

Genes: bcy:Bcer98_0300, lmo:lmo1753, apr:Apre_0330, bmur:ABE28_001040, nwa:Nwat_1245, rhs:A3Q41_01757, spik:EXU85_12640, ttz:FHG85_12130, thb:N186_08475, lmo:lmo0927, coh:EAV92_22245, orn:DV701_17895, lmo:lmo1538, lmn:LM5578_1116, lmo:lmo0344, tfr:BR63_18785, gob:Gobs_4704, rhs:A3Q41_00942